One subsystem of KBase model GCF_001572725.1, a genome-scale metabolic model of Serratia rubidaea: 30 reactions and 33 genes.
The model file names no subsystems; reactions are grouped by the subsystem or pathway that their identifiers have in BiGG, VMH, KEGG or MetaCyc, so a group may be only a fragment of its pathway.

reaction | equation | compartment | EC | gene rule | PMID
Spermidine acetyltransferase (N8) | Acetyl-CoA + Spermidine -> CoA + H+ + N8-Acetylspermidine | cytosol | 2.3.1.57 | AXX16_RS08765 | -
gamma-glutamyl-gamma aminobutyric acid dehydrogenase | H2O + NADP + gamma-glutamyl-gamma-butyraldehyde -> NADPH + 2 H+ + gamma-Glutamyl-GABA | cytosol | 1.2.1.- | AXX16_RS16045 | -
N2-Acetyl-L-ornithine:2-oxoglutarate aminotransferase | 2-Oxoglutarate + N-Acetylornithine <-> L-Glutamate + 2-Acetamido-5-oxopentanoate | cytosol | 2.6.1.11 | AXX16_RS04105 | -
N2-succinyl-L-ornithine:2-oxoglutarate 5-aminotransferase | 2-Oxoglutarate + N2-Succinyl-L-ornithine <-> L-Glutamate + N-Succinyl-L-glutamate 5-semialdehyde | cytosol | 2.6.1.13, 2.6.1.81 | AXX16_RS11795 | -
ATP:L-glutamate 5-phosphotransferase | ATP + L-Glutamate <-> ADP + L-Glutamyl 5-phosphate | cytosol | 2.7.2.11 | AXX16_RS20670 | -
L-glutamate-5-semialdehyde:NADP+ 5-oxidoreductase (phosphorylating) | NADPH + H+ + L-Glutamyl 5-phosphate -> NADP + Phosphate + L-Glutamate5-semialdehyde | cytosol | 1.2.1.41 | AXX16_RS20665 | -
L-glutamate 5-semialdehyde dehydratase (spontaneous) | L-Glutamate5-semialdehyde -> H2O + H+ + 1-Pyrroline-5-carboxylate | cytosol | - | - | -
Proline dehydrogenase | FAD + L-Proline <-> FADH2 + 1-Pyrroline-5-carboxylate | cytosol | 1.5.99.8 | AXX16_RS11615 | -
L-Proline:NADP+ 5-oxidoreductase | NADP + L-Proline <-> NADPH + 2 H+ + 1-Pyrroline-5-carboxylate | cytosol | 1.5.1.2 | AXX16_RS06525 | -
L-Proline:NAD+ 5-oxidoreductase | NAD + L-Proline <-> NADH + 2 H+ + 1-Pyrroline-5-carboxylate | cytosol | 1.5.1.2 | AXX16_RS06525 | -
L-Glutamate 5-semialdehyde:NAD+ oxidoreductase | H2O + NAD + L-Glutamate5-semialdehyde -> NADH + L-Glutamate + 2 H+ | cytosol | 1.2.1.88, 1.5.1.12 | AXX16_RS11615 | -
Acetyl-CoA:L-glutamate N-acetyltransferase | Acetyl-CoA + L-Glutamate -> CoA + H+ + N-Acetyl-L-glutamate | cytosol | 2.3.1.1 | AXX16_RS07540 | -
ATP:N-acetyl-L-glutamate 5-phosphotransferase | ATP + N-Acetyl-L-glutamate <-> ADP + n-acetylglutamyl-phosphate | cytosol | 2.7.2.8 | AXX16_RS03395 | -
N-acetyl-L-glutamate-5-semialdehyde:NADP+ 5-oxidoreductase (phosphrylating) | NADPH + H+ + n-acetylglutamyl-phosphate -> NADP + Phosphate + 2-Acetamido-5-oxopentanoate | cytosol | 1.2.1.38 | AXX16_RS03390 | -
N-succinyl-L-glutamate amidohydrolase | H2O + N-Succinyl-L-glutamate <-> L-Glutamate + Succinate | cytosol | 3.5.1.96 | AXX16_RS11815 | -
N-succinyl-L-glutamate 5-semialdehyde:NAD+ oxidoreductase | H2O + NAD + N-Succinyl-L-glutamate 5-semialdehyde -> NADH + 2 H+ + N-Succinyl-L-glutamate | cytosol | 1.2.1.-, 1.2.1.71 | AXX16_RS11805 | -
4-Guanidinobutanamide amidohydrolase | H2O + 4-Guanidinobutanamide -> NH3 + 4-Guanidinobutanoate | cytosol | 3.5.1.4 | AXX16_RS20795 | -
L-arginine carboxy-lyase (agmatine-forming) | L-Arginine + H+ -> CO2 + Agmatine | cytosol | 4.1.1.19 | AXX16_RS06155 or AXX16_RS06895 | -
Agmatine amidinohydrolase | H2O + Agmatine -> Urea + Putrescine | cytosol | 3.5.3.11 | AXX16_RS06900 | -
succinyl-CoA:L-arginine N2-succinyltransferase | L-Arginine + Succinyl-CoA -> CoA + H+ + N2-Succinyl-L-arginine | cytosol | 2.3.1.109 | AXX16_RS20070 and AXX16_RS11800 | -
N2-succinyl-L-arginine iminohydrolase (decarboxylating) | 2 H2O + 2 H+ + N2-Succinyl-L-arginine -> CO2 + 2 NH3 + N2-Succinyl-L-ornithine | cytosol | 2.6.1.69, 3.5.3.23 | AXX16_RS11810 and AXX16_RS20065 | -
N2-Acetyl-L-ornithine amidohydrolase | H2O + N-Acetylornithine <-> Acetate + Ornithine | cytosol | 3.5.1.14, 3.5.1.16 | AXX16_RS03385 | -
L-ornithine carboxy-lyase (putrescine-forming) | Ornithine + H+ -> CO2 + Putrescine | cytosol | 4.1.1.17 | AXX16_RS06395 | -
L-ornithine ammonia-lyase (cyclizing; L-proline-forming) | Ornithine -> NH3 + L-Proline | cytosol | 4.3.1.12 | AXX16_RS14195 and AXX16_RS02565 | -
Carbamoyl-phosphate:L-ornithine carbamoyltransferase | Ornithine + Carbamoylphosphate -> Phosphate + H+ + Citrulline | cytosol | 2.1.3.3 | AXX16_RS00440 | -
trans-4-Hydroxy-L-proline:(acceptor) oxidoreductase | FAD + trans-4-Hydroxy-L-proline <-> FADH2 + 3-Hydroxy-L-1-pyrroline-5-carboxylate | cytosol | 1.5.-.- | AXX16_RS11615 | -
4-Aminobutyraldehyde:NAD+ oxidoreductase | H2O + NADP + 4-Aminobutanal -> NADPH + 2 H+ + GABA | cytosol | 1.2.1.3 | AXX16_RS06975 and AXX16_RS16535 and AXX16_RS06360 and AXX16_RS18740 | -
4-aminobutanal:NAD+ 1-oxidoreductase | H2O + NAD + 4-Aminobutanal -> NADH + 2 H+ + GABA | cytosol | 1.2.1.-, 1.2.1.19, 1.2.1.3 | AXX16_RS06975 and AXX16_RS16535 and AXX16_RS06360 and AXX16_RS18740 | -
rxn05126 | H2O + NAD + gamma-glutamyl-gamma-butyraldehyde -> NADH + 2 H+ + gamma-Glutamyl-GABA | cytosol | 1.2.1.- | AXX16_RS16045 | -
Urea-1-carboxylate amidohydrolase | H2O + 3 H+ + Allophanate -> 2 CO2 + 2 NH3 | cytosol | 3.5.1.54 | AXX16_RS18615 or (AXX16_RS19385 and AXX16_RS19380) | -

Genes: AXX16_RS11795, AXX16_RS20670, AXX16_RS07540, AXX16_RS06395, AXX16_RS08765, AXX16_RS16045, AXX16_RS14195, AXX16_RS02565, AXX16_RS11615, AXX16_RS04105, AXX16_RS20795, AXX16_RS06155, AXX16_RS06895, AXX16_RS20070, AXX16_RS11800, AXX16_RS03395, AXX16_RS06525, AXX16_RS11805, AXX16_RS03385, AXX16_RS06900, AXX16_RS11815, AXX16_RS06975, AXX16_RS16535, AXX16_RS06360, AXX16_RS18740, AXX16_RS11810, AXX16_RS20065, AXX16_RS20665, AXX16_RS03390, AXX16_RS18615, AXX16_RS19385, AXX16_RS19380, AXX16_RS00440

Subsystem: Arginine and proline metabolism